One subsystem of AGORA2 Clostridium perfringens F262, a genome-scale metabolic model of Clostridium perfringens F262, version 2.01: 3 reactions and 8 genes.

- 4-hydroxybenzoate + H+ <=> CO2 + Phenol in the cytosol. 4 hydroxybenzoate carboxy lyase phenol forming, encoded by WP_003479831.1.
- 4-nitrophenyl phosphate(2-) + H2O => H+ + phosphate + 4-Hydroxynitrobenzene, p-Nitrophenol in the cytosol. 4-Nitrophenyl phosphate phosphohydrolase (EC 3.1.3.1, 3.1.3.2, 3.1.3.41), encoded by WP_003480439.1 or WP_003457247.1 or WP_011590862.1 or WP_003480152.1 or WP_050881108.1 or I6G60_RS07290 [WP_003449611.1].
- Dihydrophloroglucinol + H2O <=> 3-Hydroxy-5-oxohexanoate + H+ in the cytosol. Dihydrophloroglucinol hydrolase, encoded by HA1_RS07350.

Genes: WP_003479831.1, WP_003480439.1, WP_003457247.1, WP_011590862.1, WP_003480152.1, WP_050881108.1, I6G60_RS07290, HA1_RS07350

Subsystem: Aminobenzoate degradation